Gut microbiome atlas model msp_0801: Reactions with no subsystem (part 2 of 2)
Organism: Sutterella parvirubra (metagenomic species pangenome msp_0801)
349 reactions.

166. tRNA-guanine:queuine tRNA-ribosyltransferase, EC 2.4.2.29
   Base Q + tRNA guanine => H+ + Guanine + tRNA queuine  (cytosol)

167. NADH:protein-disulfide oxidoreductase, EC 1.8.1.8
   NAD + Protein dithiol => NADH + H+ + Protein disulfide  (cytosol)

168. NADPH:protein-disulfide oxidoreductase, EC 1.8.1.8
   NADP + Protein dithiol <=> NADPH + H+ + Protein disulfide  (cytosol)

169. (5-Glutamyl)-peptide:amino-acid 5-glutamyltransferase, EC 2.3.2.2
   H2O + R-S-Glutathione <=> L-Glutamate + R-S-Alanylglycine  (cytosol)

170. 10-Formyltetrahydrofolate:L-glutamate ligase (ADP-forming), EC 6.3.2.12, 6.3.2.17
   ATP + L-Glutamate + 10-Formyltetrahydrofolate => ADP + Phosphate + H+ + 10-Formyl-THF-L-glutamate  (cytosol)

171. 10-Formyltetrahydrofolyl L-glutamate:L-glutamate gamma-ligase, EC 6.3.2.17
   ATP + L-Glutamate + 10-Formyl-THF-L-glutamate => ADP + Phosphate + H+ + 10-Formyl-THF-polyglutamate  (cytosol)

172. Aromatic-amino-acid:2-oxoglutarate aminotransferase, EC 2.6.1.57
   L-Glutamate + Aromatic oxo acid => 2-Oxoglutarate + 3 H+ + Aromatic amino acid  (cytosol)

173. Oxalosuccinate:NADP+ oxidoreductase (decarboxylating), EC 1.1.1.42
   NADPH + CO2 + 2-Oxoglutarate => NADP + 2 H+ + Oxalosuccinate  (cytosol)

174. rxn11732, EC 1.1.1.95
   NADH + 2-Oxoglutarate + H+ => NAD + 2-Hydroxyglutarate  (cytosol)

175. (5-Glutamyl)-peptide:amino-acid 5-glutamyltransferase, EC 2.3.2.2
   L-Glutamate + H+ + L-3-Cyanoalanine => H2O + CO2 + gamma-Glutamyl-3-aminopropiononitrile  (cytosol)

176. S-(2-Hydroxyacyl)glutathione hydrolase, EC 3.1.2.6
   H2O + S-(2-Hydroxyacyl)glutathione => GSH + 2-Hydroxy carboxylate  (cytosol)

177. (5-Glutamyl)-peptide:amino-acid 5-glutamyltransferase, EC 2.3.2.2
   H+ + Amino acid + (5-L-Glutamyl)-peptide <=> Peptide + 5-L-Glutamyl amino acid  (cytosol)

178. (5-Glutamyl)-peptide:amino-acid 5-glutamyltransferase, EC 2.3.2.2
   H+ + Se-Methylselenocysteine + (5-L-Glutamyl)-peptide <=> 5-L-Glutamyl-Se-methylselenocysteine + Peptide  (cytosol)

179. S-Adenosyl-L-methionine:protein-L-isoaspartate O-methyltransferase, EC 2.1.1.77
   S-Adenosyl-L-methionine + Protein L-isoaspartate => S-Adenosyl-homocysteine + Protein L-isoaspartate methyl ester  (cytosol)

180. Aminoacyl-tRNA aminoacylhydrolase, EC 3.1.1.29
   H2O + N-Substituted aminoacyl-tRNA => H+ + tRNA + N-Substituted amino acid  (cytosol)

181. 2'-Deoxyribonucleoside diphosphate:oxidized-thioredoxin, EC 1.17.4.1
   trdrd + Ribonucleoside diphosphate => H2O + 2'-Deoxyribonucleoside diphosphate + trdox  (cytosol)

182. 2'-Deoxyribonucleoside triphosphate:oxydized-thioredoxin, EC 1.17.4.2
   Ribonucleoside triphosphate + trdrd => H2O + 2'-Deoxyribonucleoside triphosphate + trdox  (cytosol)

183. rxn06889, EC 1.1.1.1
   cis-3-Chloro-2-propene-1-ol => 2 H+ + cis-3-Chloroallyl aldehyde  (cytosol)

184. Formyl-L-methionyl peptide amidohydrolase, EC 3.5.1.88
   H2O + Formyl-L-methionyl peptide <=> Formate + H+ + Methionyl peptide  (cytosol)

185. rubredoxin:superoxide oxidoreductase, EC 1.15.1.2
   2 H+ + O2- + Reduced rubredoxin <=> H2O2 + Oxidized rubredoxin  (cytosol)

186. N-carbamoyl-L-amino acid amidohydrolase, EC 3.5.1.87
   H2O + H+ + N-Carbamoyl-L-amino acid <=> CO2 + NH3 + L-Amino acid  (cytosol)

187. rxn07056, EC 3.5.1.1, 3.5.1.2, 3.5.1.3, 3.5.1.4, 3.5.1.5, 3.5.1.6, 3.5.1.12, 3.5.1.19, 3.5.1.20, 3.5.1.29, 3.5.1.30, 3.5.1.35, 3.5.1.38, 3.5.1.42, 3.5.1.43, 3.5.1.44
   H2O + Amide => NH3 + Carboxylic acid  (cytosol)

188. rxn07059, EC 3.5.3.5, 3.5.3.6, 3.5.3.9, 3.5.3.12, 3.5.3.13
   NH3 + Amide => H2O + H+ + Amidines  (cytosol)

189. rxn07846, EC 4.6.1.-
   2 GTP <=> 2 PPi + cdiGMP  (cytosol)

190. 3-oxoacyl-[acyl-carrier-protein] reductase (n-C12:1), EC 1.1.1.100
   NADPH + H+ + 3-oxo-cis-dodec-5-enoyl-[acyl-carrier protein] => NADP + (R)-3-hydroxy-cis-dodec-5-enoyl-[acyl-carrier protein]  (cytosol)

191. 3-oxoacyl-[acyl-carrier-protein] reductase (n-C14:1), EC 1.1.1.100
   NADPH + H+ + 3-oxo-cis-myristol-7-eoyl-[acyl-carrier protein] => NADP + (R)-3-hydroxy-cis-myristol-7-eoyl-[acyl-carrier protein]  (cytosol)

192. 3-oxoacyl-[acyl-carrier-protein] reductase (n-C16:1), EC 1.1.1.100
   NADPH + H+ + 3-oxo-cis-palm-9-eoyl-[acyl-carrier protein] => NADP + (R)-3-hydroxy-cis-palm-9-eoyl-[acyl-carrier protein]  (cytosol)

193. 3-oxoacyl-[acyl-carrier-protein] reductase (n-C18:0), EC 1.1.1.100
   NADPH + H+ + 3-Oxooctadecanoyl-[acyl-carrier protein] => NADP + R-3-Hydroxyoctadecanoyl-acyl-carrierprotein-  (cytosol)

194. 3-oxoacyl-[acyl-carrier-protein] reductase (n-C18:1), EC 1.1.1.100
   NADPH + H+ + 3-oxo-cis-vacc-11-enoyl-[acyl-carrier protein] => NADP + (R)-3-hydroxy-cis-vacc-11-enoyl-[acyl-carrier protein]  (cytosol)

195. 3-oxoacyl-[acyl-carrier-protein] reductase (n-C4:0), EC 1.1.1.100
   NADPH + H+ + Acetoacetyl-ACP => NADP + (R)-3-Hydroxyacyl-[acyl-carrier protein]  (cytosol)

196. adentylate kinase (ITP), EC 2.7.4.3
   AMP + ITP <=> ADP + IDP  (cytosol)

197. 1-tetradecanoyl-sn-glycerol 3-phosphate O-acyltransferase (n-C12:0), EC 2.3.1.51
   Dodecanoyl-ACP + 1-dodecanoyl-sn-glycerol 3-phosphate => ACP + 1,2-didodecanoyl-sn-glycerol 3-phosphate  (cytosol)

198. 1-tetradec-7-enoyl-sn-glycerol 3-phosphate O-acyltransferase (n-C14:1), EC 2.3.1.51
   Tetradecenoyl-ACP + 1-tetradec-7-enoyl-sn-glycerol 3-phosphate <=> ACP + 1,2-ditetradec-7-enoyl-sn-glycerol 3-phosphate  (cytosol)

199. 1-octadec-7-enoyl-sn-glycerol 3-phosphate O-acyltransferase (n-C18:1), EC 2.3.1.51
   Octadecenoyl-ACP + 1-octadec-11-enoyl-sn-glycerol 3-phosphate <=> ACP + 1,2-dioctadec-11-enoyl-sn-glycerol 3-phosphate  (cytosol)

200. CDP-diacylglycerol synthetase (n-C18:1), EC 2.7.7.41
   CTP + 1,2-dioctadec-11-enoyl-sn-glycerol 3-phosphate <=> PPi + CDP-1,2-dioctadec-11-enoylglycerol  (cytosol)

201. Phosphatidylserine syntase (n-C18:1), EC 2.7.8.8
   L-Serine + CDP-1,2-dioctadec-11-enoylglycerol => CMP + H+ + phosphatidylserine dioctadec-11-enoyl  (cytosol)

202. Phosphatidylserine decarboxylase (n-C18:1), EC 4.1.1.65
   2 H+ + phosphatidylserine dioctadec-11-enoyl <=> CO2 + phosphatidylethanolamine dioctadec-11-enoyl  (cytosol)

203. CDP-diacylglycerol synthetase (n-C14:1), EC 2.7.7.41
   CTP + 1,2-ditetradec-7-enoyl-sn-glycerol 3-phosphate <=> PPi + CDP-1,2-ditetradec-7-enoylglycerol  (cytosol)

204. Phosphatidylserine syntase (n-C14:1), EC 2.7.8.8
   L-Serine + CDP-1,2-ditetradec-7-enoylglycerol => CMP + H+ + phosphatidylserine ditetradec-7-enoyl  (cytosol)

205. Phosphatidylserine decarboxylase (n-C14:1), EC 4.1.1.65
   2 H+ + phosphatidylserine ditetradec-7-enoyl <=> CO2 + phosphatidylethanolamine ditetradec-7-enoyl  (cytosol)

206. CDP-diacylglycerol synthetase (n-C12:0), EC 2.7.7.41
   CTP + 1,2-didodecanoyl-sn-glycerol 3-phosphate <=> PPi + CDP-1,2-didodecanoylglycerol  (cytosol)

207. Phosphatidylserine syntase (n-C12:0), EC 2.7.8.8
   L-Serine + CDP-1,2-didodecanoylglycerol => CMP + H+ + phosphatidylserine didodecanoyl  (cytosol)

208. Phosphatidylserine decarboxylase (n-C12:0), EC 4.1.1.65
   2 H+ + phosphatidylserine didodecanoyl <=> CO2 + phosphatidylethanolamine didodecanoyl  (cytosol)

209. 1-tetradecanoyl-sn-glycerol 3-phosphate O-acyltransferase (n-C14:0), EC 2.3.1.51
   Myristoyl-ACP + 1-tetradecanoyl-sn-glycerol 3-phosphate => ACP + 1,2-ditetradecanoyl-sn-glycerol 3-phosphate  (cytosol)

210. CDP-diacylglycerol synthetase (n-C14:0), EC 2.7.7.41
   CTP + 1,2-ditetradecanoyl-sn-glycerol 3-phosphate <=> PPi + CDP-1,2-ditetradecanoylglycerol  (cytosol)

211. Phosphatidylserine syntase (n-C14:0), EC 2.7.8.8
   L-Serine + CDP-1,2-ditetradecanoylglycerol => CMP + H+ + phosphatidylserine ditetradecanoyl  (cytosol)

212. Phosphatidylserine decarboxylase (n-C14:0), EC 4.1.1.65
   2 H+ + phosphatidylserine ditetradecanoyl <=> CO2 + phosphatidylethanolamine ditetradecanoyl  (cytosol)

213. 1-hexadecanoyl-sn-glycerol 3-phosphate O-acyltransferase (n-C16:0), EC 2.3.1.51
   Palmitoyl-ACP + 1-hexadecanoyl-sn-glycerol 3-phosphate => ACP + 1,2-dihexadecanoyl-sn-glycerol 3-phosphate  (cytosol)

214. CDP-diacylglycerol synthetase (n-C16:0), EC 2.7.7.41
   CTP + 1,2-dihexadecanoyl-sn-glycerol 3-phosphate <=> PPi + CDP-1,2-dihexadecanoylglycerol  (cytosol)

215. Phosphatidylserine syntase (n-C16:0), EC 2.7.8.8
   L-Serine + CDP-1,2-dihexadecanoylglycerol => CMP + H+ + phosphatidylserine dihexadecanoyl  (cytosol)

216. Phosphatidylserine decarboxylase (n-C16:0), EC 4.1.1.65
   2 H+ + phosphatidylserine dihexadecanoyl <=> CO2 + phosphatidylethanolamine dihexadecanoyl  (cytosol)

217. aminopeptidase (pro-gly), EC 3.4.11.2
   H2O + L-Prolinylglycine <=> Glycine + L-Proline  (cytosol)

218. proline oxidase, EC 1.5.1.2
   L-Proline + Ubiquinone-8 => H+ + 1-Pyrroline-5-carboxylate + Ubiquinol-8  (cytosol)

219. Biotin synthase, EC 2.8.1.6
   S-Adenosyl-L-methionine + S + Dethiobiotin => L-Methionine + H+ + BIOT + 5'-Deoxyadenosine  (cytosol)

220. diacylglycerol kinase (n-C12:0), EC 2.7.1.107
   ATP + 1,2-Diacyl-sn-glycerol didodecanoyl => ADP + 1,2-didodecanoyl-sn-glycerol 3-phosphate  (cytosol)

221. diacylglycerol kinase (n-C14:0), EC 2.7.1.107
   ATP + 1,2-Diacyl-sn-glycerol ditetradecanoyl => ADP + 1,2-ditetradecanoyl-sn-glycerol 3-phosphate  (cytosol)

222. diacylglycerol kinase (n-C14:1), EC 2.7.1.107
   ATP + 1,2-Diacyl-sn-glycerol ditetradec-7-enoyl => ADP + 1,2-ditetradec-7-enoyl-sn-glycerol 3-phosphate  (cytosol)

223. diacylglycerol kinase (n-C16:0), EC 2.7.1.107
   ATP + 1,2-Diacyl-sn-glycerol dihexadecanoyl => ADP + 1,2-dihexadecanoyl-sn-glycerol 3-phosphate  (cytosol)

224. diacylglycerol kinase (n-C16:1), EC 2.7.1.107
   ATP + 1,2-Diacyl-sn-glycerol dihexadec-9-enoyl => ADP + 1,2-dihexadec-9-enoyl-sn-glycerol 3-phosphate  (cytosol)

225. CDP-diacylglycerol synthetase (n-C16:1), EC 2.7.7.41
   CTP + 1,2-dihexadec-9-enoyl-sn-glycerol 3-phosphate <=> PPi + CDP-1,2-dihexadec-9-enoylglycerol  (cytosol)

226. Phosphatidylserine syntase (n-C16:1), EC 2.7.8.8
   L-Serine + CDP-1,2-dihexadec-9-enoylglycerol => CMP + H+ + phosphatidylserine dihexadec-9-enoyl  (cytosol)

227. Phosphatidylserine decarboxylase (n-C16:1), EC 4.1.1.65
   2 H+ + phosphatidylserine dihexadec-9-enoyl <=> CO2 + phosphatidylethanolamine dihexadec-9enoyl  (cytosol)

228. diacylglycerol kinase (n-C18:0), EC 2.7.1.107
   ATP + 1,2-Diacyl-sn-glycerol dioctadecanoyl => ADP + 1,2-dioctadecanoyl-sn-glycerol 3-phosphate  (cytosol)

229. CDP-diacylglycerol synthetase (n-C18:0), EC 2.7.7.41
   CTP + 1,2-dioctadecanoyl-sn-glycerol 3-phosphate <=> PPi + CDP-1,2-dioctadecanoylglycerol  (cytosol)

230. Phosphatidylserine syntase (n-C18:0), EC 2.7.8.8
   L-Serine + CDP-1,2-dioctadecanoylglycerol => CMP + H+ + phosphatidylserine dioctadecanoyl  (cytosol)

231. Phosphatidylserine decarboxylase (n-C18:0), EC 4.1.1.65
   2 H+ + phosphatidylserine dioctadecanoyl <=> CO2 + phosphatidylethanolamine dioctadecanoyl  (cytosol)

232. diacylglycerol kinase (n-C18:1), EC 2.7.1.107
   ATP + 1,2-Diacyl-sn-glycerol dioctadec-11-enoyl => ADP + 1,2-dioctadec-11-enoyl-sn-glycerol 3-phosphate  (cytosol)

233. enoyl-[acyl-carrier-protein] reductase (NADH) (n-C12:1), EC 1.3.1.9
   NADH + H+ + trans-3-cis-5-dodecenoyl-[acyl-carrier protein] => NAD + cis-dodec-5-enoyl-[acyl-carrier protein]  (cytosol)

234. enoyl-[acyl-carrier-protein] reductase (NADPH) (n-C12:1), EC 1.3.1.10
   NADPH + H+ + trans-3-cis-5-dodecenoyl-[acyl-carrier protein] => NADP + cis-dodec-5-enoyl-[acyl-carrier protein]  (cytosol)

235. enoyl-[acyl-carrier-protein] reductase (NADH) (n-C14:1), EC 1.3.1.9
   NADH + H+ + trans-3-cis-7-myristoleoyl-[acyl-carrier protein] => NAD + Tetradecenoyl-ACP  (cytosol)

236. enoyl-[acyl-carrier-protein] reductase (NADPH) (n-C14:1), EC 1.3.1.10
   NADPH + H+ + trans-3-cis-7-myristoleoyl-[acyl-carrier protein] => NADP + Tetradecenoyl-ACP  (cytosol)

237. enoyl-[acyl-carrier-protein] reductase (NADH) (n-C16:1), EC 1.3.1.9
   NADH + H+ + trans-3-cis-9-palmitoleoyl-[acyl-carrier protein] => NAD + Hexadecenoyl-ACP  (cytosol)

238. 1-hexadec-7-enoyl-sn-glycerol 3-phosphate O-acyltransferase (n-C16:1), EC 2.3.1.51
   Hexadecenoyl-ACP + 1-hexadec-9-enoyl-sn-glycerol 3-phosphate => ACP + 1,2-dihexadec-9-enoyl-sn-glycerol 3-phosphate  (cytosol)

239. enoyl-[acyl-carrier-protein] reductase (NADPH) (n-C16:1), EC 1.3.1.10
   NADPH + H+ + trans-3-cis-9-palmitoleoyl-[acyl-carrier protein] => NADP + Hexadecenoyl-ACP  (cytosol)

240. enoyl-[acyl-carrier-protein] reductase (NADH) (n-C18:0), EC 1.3.1.9
   NADH + H+ + trans-octadec-2-enoyl-[acyl-carrier protein] => NAD + Octadecanoyl-ACP  (cytosol)

241. 1-octadecanoyl-sn-glycerol 3-phosphate O-acyltransferase (n-C18:0), EC 2.3.1.51
   Octadecanoyl-ACP + 1-octadecanoyl-sn-glycerol 3-phosphate => ACP + 1,2-dioctadecanoyl-sn-glycerol 3-phosphate  (cytosol)

242. enoyl-[acyl-carrier-protein] reductase (NADPH) (n-C18:0), EC 1.3.1.10
   NADPH + H+ + trans-octadec-2-enoyl-[acyl-carrier protein] => NADP + Octadecanoyl-ACP  (cytosol)

243. enoyl-[acyl-carrier-protein] reductase (NADH) (n-C18:1), EC 1.3.1.9
   NADH + H+ + trans-3-cis-11-vacceoyl-[acyl-carrier protein] => NAD + Octadecenoyl-ACP  (cytosol)

244. enoyl-[acyl-carrier-protein] reductase (NADPH) (n-C18:1), EC 1.3.1.10
   NADPH + H+ + trans-3-cis-11-vacceoyl-[acyl-carrier protein] => NADP + Octadecenoyl-ACP  (cytosol)

245. fatty-acid-CoA ligase (decanoate transport via vectoral Co-A coupling), EC 6.2.1.3
   ATP + CoA + H+ + Decanoate => PPi + AMP + Decanoyl-CoA  (cytosol)

246. fatty-acid-CoA ligase (dodecanoate transport via vectoral Co-A coupling), EC 6.2.1.3
   ATP + CoA + H+ + ddca => PPi + AMP + Lauroyl-CoA  (cytosol)

247. fatty-acid-CoA ligase (tetradecenoate transport via vectoral Co-A coupling), EC 6.2.1.3
   ATP + CoA + H+ + tetradecenoate => PPi + AMP + Tetradecenoyl-CoA  (cytosol)

248. tetradecenoyl-coa cis-trans isomerization, EC 5.3.3.8
   Tetradecenoyl-CoA <=> (2E)-Tetradecenoyl-CoA  (cytosol)

249. fatty-acid-CoA ligase (hexadecenoate transport via vectoral Co-A coupling), EC 6.2.1.3
   ATP + CoA + H+ + hexadecenoate => PPi + AMP + Hexadecenoyl-CoA  (cytosol)

250. hexadecenoyl-coa cis-trans isomerization, EC 5.3.3.8
   Hexadecenoyl-CoA <=> (2E)-Hexadecenoyl-CoA  (cytosol)

251. fatty-acid-CoA ligase (octadecanoate transport via vectoral Co-A coupling), EC 6.2.1.3
   ATP + CoA + H+ + ocdca => PPi + AMP + strcoa  (cytosol)

252. stearoyl-1-acylglycerol-3-phosphate O-acyltransferase, EC 2.3.1.51
   strcoa + 1-octadecanoyl-sn-glycerol 3-phosphate => CoA + 1,2-dioctadecanoyl-sn-glycerol 3-phosphate  (cytosol)

253. fatty-acid-CoA ligase (octadecenoate transport via vectoral Co-A coupling), EC 6.2.1.3
   ATP + CoA + H+ + octadecenoate => PPi + AMP + Octadecenoyl-CoA  (cytosol)

254. Octadecenoyl-coa cis-trans isomerization, EC 5.3.3.8
   Octadecenoyl-CoA <=> (2E)-Octadecenoyl-CoA  (cytosol)

255. 3-hydroxyacyl-CoA dehydratase (3-hydroxyoctadecanoyl-CoA), EC 4.2.1.17
   H2O + (2E)-Octadecenoyl-CoA => (S)-3-Hydroxyoctadecanoyl-CoA  (cytosol)

256. 3-hydroxyacyl-CoA dehydrogenase (3-oxooctadecanoyl-CoA), EC 1.1.1.35
   NAD + (S)-3-Hydroxyoctadecanoyl-CoA <=> NADH + H+ + 3-Oxostearoyl-CoA  (cytosol)

257. fatty-acid-CoA ligase (hexanoate transport via vectoral Co-A coupling), EC 6.2.1.3
   ATP + CoA + H+ + Hexanoate => PPi + AMP + Hexanoyl-CoA  (cytosol)

258. fatty-acid-CoA ligase (octanoate transport via vectoral Co-A coupling), EC 6.2.1.3
   ATP + CoA + H+ + octanoate => PPi + AMP + Octanoyl-CoA  (cytosol)

259. Glycerophosphodiester phosphodiesterase (Glycerophosphoserine), EC 3.1.4.46
   H2O + Glycerophosphoserine => L-Serine + Glycerol-3-phosphate  (cytosol)

260. Phosphatidylserine syntase (Ecoli), EC 2.7.8.8
   L-Serine + CDP-diacylglycerol => CMP + phosphatidylserine (Ecoli)  (cytosol)

261. Phosphatidylserine decarboxylase (Ecoli), EC 4.1.1.65
   H+ + phosphatidylserine (Ecoli) => CO2 + Phosphatidylethanolamine (Ecoli)  (cytosol)

262. Glycerophosphodiester phosphodiesterase (Glycerophosphoglycerol), EC 3.1.4.46
   H2O + Glycerophosphoglycerol => Glycerol-3-phosphate + Glycerol  (cytosol)

263. Lysyl-tRNA synthetase, EC 6.1.1.6
   ATP + L-Lysine + H+ + tRNA(Lys) => PPi + AMP + L-Lysine-tRNA (Lys)  (cytosol)

264. murein L,D-carboxypeptidase (murein5px4p) (periplasm), EC 3.4.17.13
   H2O + two disacharide linked murein units, pentapeptide crosslinked tetrapeptide (A2pm->D-ala) (middle of chain) <=> Ala-Ala + two disacharide linked murein units, tripeptide crosslinked tetrapeptide (A2pm->D-ala) (middle of chain)  (cytosol)

265. murein L,D-carboxypeptidase (murein5p5p) (periplasm), EC 3.4.17.13
   H2O + two linked disacharide pentapeptide murein units (uncrosslinked, middle of chain) <=> Ala-Ala + two linked disacharide pentapeptide and tripeptide murein units (uncrosslinked, middle of chain)  (cytosol)

266. murein L,D-carboxypeptidase (murein5px3p) (periplasm), EC 3.4.17.13
   H2O + two disacharide linked murein units, pentapeptide corsslinked tripeptide (A2pm->A2pm) (middle of chain) <=> Ala-Ala + two disacharide linked murein units, tripeptide crosslinked tripeptide (A2pm->A2pm) (middle of chain)  (cytosol)

267. 5'-nucleotidase (dIMP), EC 3.1.3.5
   H2O + dIMP => Phosphate + H+ + Deoxyinosine  (cytosol)

268. polyphosphate kinase, EC 2.7.4.1
   ATP + Phosphate + H+ <=> ADP + PPi  (cytosol)

269. UDP-N-acetyl-D-glucosamine pyrophosphohydrolase (periplasm), EC 3.6.1.45
   H2O + UDP-N-acetylglucosamine => UMP + N-Acetyl-D-glucosamine1-phosphate  (cytosol)

270. UDP-N-acetylglucosamine diphosphorylase, EC 2.7.7.23
   UTP + N-Acetyl-D-glucosamine1-phosphate <=> PPi + UDP-N-acetyl-D-galactosamine  (cytosol)

271. UDP-N-acetyl-D-galactosamine pyrophosphohydrolase (periplasm), EC 3.6.1.45
   H2O + UDP-N-acetyl-D-galactosamine => UMP + N-Acetyl-D-galactosamine 1-phosphate  (cytosol)

272. ATP:N-acetyl-D-glucosamine 1-phosphotransferase, EC 2.7.1.162
   ATP + N-Acetyl-D-glucosamine <=> ADP + N-Acetyl-D-glucosamine1-phosphate  (cytosol)

273. UDPgalactose pyrophosphohydrolase, EC 3.6.1.45
   H2O + UDP-galactose => UMP + D-Galactose 1-phosphate  (cytosol)

274. UDP-D-glucuronate pyrophosphohydrolase (periplasm), EC 3.6.1.45
   H2O + UDPglucuronate => UMP + D-Glucuronate 1-phosphate  (cytosol)

275. glutamate-5-semialdehyde dehydrogenase, EC 1.2.1.41
   NADH + L-Glutamyl 5-phosphate <=> NAD + Phosphate + L-Glutamate5-semialdehyde  (cytosol)

276. fatty-acid--CoA ligase (n-C26:0), peroxisomal, EC 6.2.1.3
   ATP + CoA + H+ + hexacosanoate => PPi + AMP + Hexacosanoyl-CoA  (cytosol)

277. fatty-acid--CoA ligase (n-C24:0), peroxisomal, EC 6.2.1.3
   ATP + CoA + H+ + tetracosanoate => PPi + AMP + Lignoceroyl-CoA  (cytosol)

278. fatty-acid--CoA ligase (octadecynoate), EC 6.2.1.3
   ATP + CoA + H+ + octadecynoate => PPi + AMP + Octadecynoyl-CoA  (cytosol)

279. 3-hydroxyacyl-CoA dehydrogenase (3-oxohexacosyl-CoA), peroxisomal, EC 1.1.1.35
   NADH + H+ + 3-Oxohexacosyl-CoA => NAD + (S)-3-Hydroxyhexacosyl-CoA  (cytosol)

280. 3-hydroxyacyl-CoA dehydratase (3-hydroxyhexacosyl-CoA), peroxisomal, EC 4.2.1.17
   H2O + trans-Hexacos-2-enoyl-CoA <=> (S)-3-Hydroxyhexacosyl-CoA  (cytosol)

281. biotin synthase, EC 2.8.1.6
   S + Dethiobiotin => 2 H+ + BIOT  (cytosol)

282. mevalonate kinase (utp), EC 2.7.1.36
   UTP + Mevalonic acid => UDP + 5-phosphomevalonate  (cytosol)

283. 4-amino-5-hydroxymethyl-2-methylpyrimidine synthetase
   AIR => Phosphate + Glycolaldehyde + Toxopyrimidine  (cytosol)

284. dihydroxy-acid dehydratase (2,3-dihydroxy-3-methylpentanoate), EC 4.2.1.9
   2,3-Dihydroxy-3-methylvalerate => H2O + (R)-2-Oxo-3-methylpentanoate  (cytosol)

285. alpha-amylase, EC 3.2.1.1
   Starch <=> Dextrin  (cytosol)

286. fatty-acid--CoA ligase (Iso-C16:1), EC 6.2.1.3
   ATP + CoA + Fatty acid (Iso-C16:1) => PPi + AMP + Iso-C16:1 CoA  (cytosol)

287. fatty-acid--CoA ligase (anteiso-C17:1), EC 6.2.1.3
   ATP + CoA + Fatty acid (Anteiso-C17:1) => PPi + AMP + Anteiso-C17:1 CoA  (cytosol)

288. fatty-acid--CoA ligase (Iso-C17:1), EC 6.2.1.3
   ATP + CoA + Fatty acid (Iso-C17:1) => PPi + AMP + Iso-C17:1 CoA  (cytosol)

289. dCMP deaminase (CMP), EC 3.5.4.12
   H2O + CMP + H+ => NH3 + UMP  (cytosol)

290. NAD kinase (GTP), EC 2.7.1.23
   NAD + GTP => NADP + GDP  (cytosol)

291. NAD kinase (dGTP), EC 2.7.1.23
   NAD + dGTP => NADP + dGDP  (cytosol)

292. rxn90002, EC 2.7.2.3
   H+ + 3-Phosphoglycerate + dGTP <=> 1,3-Bisphospho-D-glycerate + dGDP  (cytosol)

293. rxn90003, EC 2.7.2.3
   H+ + dATP + 3-Phosphoglycerate <=> dADP + 1,3-Bisphospho-D-glycerate  (cytosol)

294. NAD kinase (dTTP), EC 2.7.1.23
   NAD + TTP => NADP + dTDP  (cytosol)

295. 2,3-diketo-5-methylthio-1-phosphopentane degradation reaction
   3 H2O + 2,3-diketo5-methylthio-1-phosphopentane => Phosphate + Formate + 7 H+ + 4-methylthio 2-oxobutyrate  (cytosol)

296. Phosphatidylglycerol phosphate phosphatase (Ecoli), EC 3.1.3.27
   H2O + Phosphatidylglycerophosphate => Phosphate + H+ + Phospatidylglycerol (Ecoli)  (cytosol)

297. CDP-glycerol:poly(glycerophosphate) glycerophosphotransferase, EC 2.7.8.12
   45 CDPglycerol + N-Acetyl-beta-D-mannosaminyl-1,4-N-acetyl-D- glucosaminyldiphosphoundecaprenol => 45 CMP + Prenol-45n teichoic acid  (cytosol)

298. palmitoyl-1-acylglycerol-3-phosphate O-acyltransferase, EC 2.3.1.51
   Palmitoyl-CoA + 1-hexadecanoyl-sn-glycerol 3-phosphate => CoA + 1,2-dihexadecanoyl-sn-glycerol 3-phosphate  (cytosol)

299. myristoyl-1-acylglycerol-3-phosphate O-acyltransferase, EC 2.3.1.51
   Myristoyl-CoA + 1-tetradecanoyl-sn-glycerol 3-phosphate => CoA + 1,2-ditetradecanoyl-sn-glycerol 3-phosphate  (cytosol)

300. isoheptadecanoyl-phosphatidylserine decarboxylase, EC 4.1.1.65
   CO2 + Diisoheptadecanoylphosphatidylethanolamine => 2 H+ + Diisoheptadecanoylphosphatidylserine  (cytosol)

301. anteisoheptadecanoyl-phosphatidylserine decarboxylase, EC 4.1.1.65
   CO2 + Dianteisoheptadecanoylphosphatidylethanolamine => 2 H+ + Dianteisoheptadecanoylphosphatidylserine  (cytosol)

302. isotetradecanoyl-phosphatidylserine decarboxylase, EC 4.1.1.65
   CO2 + Diisotetradecanoylphosphatidylethanolamine => 2 H+ + Diisotetradecanoylphosphatidylserine  (cytosol)

303. isopentadecanoyl-phosphatidylserine decarboxylase, EC 4.1.1.65
   CO2 + Diisopentadecanoylphosphatidylethanolamine => 2 H+ + Diisopentadecanoylphosphatidylserine  (cytosol)

304. anteisopentadecanoyl-phosphatidylserine decarboxylase, EC 4.1.1.65
   CO2 + Dianteisopentadecanoylphosphatidylethanolamine => 2 H+ + Dianteisopentadecanoylphosphatidylserine  (cytosol)

305. isohexadecanoyl-phosphatidylserine decarboxylase, EC 4.1.1.65
   CO2 + Diisohexadecanoylphosphatidylethanolamine => 2 H+ + Diisohexadecanoylphosphatidylserine  (cytosol)

306. isoheptadecanoyl-Diacylglycerol kinase, EC 2.7.1.107
   ATP + 1,2-Diisoheptadecanoyl-sn-glycerol => ADP + 1,2-diisoheptadecanoyl-sn-glycerol 3-phosphate  (cytosol)

307. anteisoheptadecanoyl-Diacylglycerol kinase, EC 2.7.1.107
   ATP + 1,2-Dianteisoheptadecanoyl-sn-glycerol => ADP + 1,2-dianteisoheptadecanoyl-sn-glycerol 3-phosphate  (cytosol)

308. isotetradecanoyl-Diacylglycerol kinase, EC 2.7.1.107
   ATP + 1,2-Diisotetradecanoyl-sn-glycerol => ADP + 1,2-diisotetradecanoyl-sn-glycerol 3-phosphate  (cytosol)

309. isopentadecanoyl-Diacylglycerol kinase, EC 2.7.1.107
   ATP + 1,2-Diisopentadecanoyl-sn-glycerol => ADP + 1,2-diisopentadecanoyl-sn-glycerol 3-phosphate  (cytosol)

310. anteisopentadecanoyl-Diacylglycerol kinase, EC 2.7.1.107
   ATP + 1,2-Dianteisopentadecanoyl-sn-glycerol => ADP + 1,2-dianteisopentadecanoyl-sn-glycerol 3-phosphate  (cytosol)

311. isohexadecanoyl-Diacylglycerol kinase, EC 2.7.1.107
   ATP + 1,2-Diisohexadecanoyl-sn-glycerol => ADP + 1,2-diisohexadecanoyl-sn-glycerol 3-phosphate  (cytosol)

312. palmitoyl-lipoteichoic acid synthesis (n=24), linked, unsubstituted, EC 2.7.8.12
   24 CDPglycerol + Diglucosyl-1,2 dipalmitoylglycerol => 24 CMP + Palmitoyllipoteichoic acid (n=24), linked, unsubstituted  (cytosol)

313. myristoyl-lipoteichoic acid synthesis (n=24), linked, unsubstituted, EC 2.7.8.12
   24 CDPglycerol + Diglucosyl-1,2 dimyristoylglycerol => 24 CMP + Myristoyllipoteichoic acid (n=24), linked, unsubstituted  (cytosol)

314. stearoyl-lipoteichoic acid synthesis (n=24), linked, unsubstituted, EC 2.7.8.12
   24 CDPglycerol + Diglucosyl-1,2 distearoylglycerol => 24 CMP + Stearoyllipoteichoic acid (n=24), linked, unsubstituted  (cytosol)

315. isoheptadecanoyl-lipoteichoic acid synthesis (n=24), linked, unsubstituted, EC 2.7.8.12
   24 CDPglycerol + Diglucosyl-1,2 diisoheptadecanoylglycerol => 24 CMP + Isoheptadecanoyllipoteichoic acid (n=24), linked, unsubstituted  (cytosol)

316. anteisoheptadecanoyl-lipoteichoic acid synthesis (n=24), linked, unsubstituted, EC 2.7.8.12
   24 CDPglycerol + Diglucosyl-1,2 dianteisoheptadecanoylglycerol => 24 CMP + Anteisoheptadecanoyllipoteichoic acid (n=24), linked, unsubstituted  (cytosol)

317. isotetradecanoyl-lipoteichoic acid synthesis (n=24), linked, unsubstituted, EC 2.7.8.12
   24 CDPglycerol + Diglucosyl-1,2 diisotetradecanoylglycerol => 24 CMP + Isotetradecanoyllipoteichoic acid (n=24), linked, unsubstituted  (cytosol)

318. isopentadecanoyl-lipoteichoic acid synthesis (n=24), linked, unsubstituted, EC 2.7.8.12
   24 CDPglycerol + Diglucosyl-1,2 diisopentadecanoylglycerol => 24 CMP + Isopentadecanoyllipoteichoic acid (n=24), linked, unsubstituted  (cytosol)

319. anteisopentadecanoyl-lipoteichoic acid synthesis (n=24), linked, unsubstituted, EC 2.7.8.12
   24 CDPglycerol + Diglucosyl-1,2 dianteisopentadecanoylglycerol => 24 CMP + Anteisopentadecanoyllipoteichoic acid (n=24), linked, unsubstituted  (cytosol)

320. isohexadecanoyl-lipoteichoic acid synthesis (n=24), linked, unsubstituted, EC 2.7.8.12
   24 CDPglycerol + Diglucosyl-1,2 diisohexadecanoylglycerol => 24 CMP + Isohexadecanoyllipoteichoic acid (n=24), linked, unsubstituted  (cytosol)

321. fatty-acid--CoA ligase (Iso-C14:0), EC 6.2.1.3
   ATP + CoA + H+ + fa1 => PPi + AMP + Iso-C14:0 CoA  (cytosol)

322. fatty-acid--CoA ligase (anteiso-C15:0), EC 6.2.1.3
   ATP + CoA + H+ + fa4 => PPi + AMP + Anteiso-C15:0 CoA  (cytosol)

323. fatty-acid--CoA ligase (Iso-C15:0), EC 6.2.1.3
   ATP + CoA + H+ + fa3 => PPi + AMP + Iso-C15:0 CoA  (cytosol)

324. fatty-acid--CoA ligase (Iso-C16:0), EC 6.2.1.3
   ATP + CoA + H+ + fa6 => PPi + AMP + Iso-C16:0 CoA  (cytosol)

325. fatty-acid--CoA ligase (anteiso-C17:0), EC 6.2.1.3
   ATP + CoA + H+ + fa12 => PPi + AMP + Anteiso-C17:0 CoA  (cytosol)

326. fatty-acid--CoA ligase (Iso-C17:0), EC 6.2.1.3
   ATP + CoA + H+ + fa11 => PPi + AMP + Iso-C17:0 CoA  (cytosol)

327. S-Adenosyl-L-methionine:tRNA (guanine-N1-)-methyltransferase, EC 2.1.1.31
   S-Adenosyl-L-methionine + tRNA guanine => S-Adenosyl-homocysteine + H+ + tRNA containing N1-methylguanine  (cytosol)

328. S-Adenosyl-L-methionine:tRNA (guanine-N7-)-methyltransferase, EC 2.1.1.33
   S-Adenosyl-L-methionine + tRNA guanine => S-Adenosyl-homocysteine + tRNA containing N7-methylguanine  (cytosol)

329. rxn11599, EC 3.5.2.6
   H2O + Penicillin G => H+ + Benzylpenicilloic acid  (cytosol)

330. 4-(phosphonooxy)threonine:NAD oxidoreductase, EC 1.1.1.262
   NAD + 4-(Phosphonooxy)-threonine <=> NADH + CO2 + 3-Amino-2-oxopropyl phosphate  (cytosol)

331. ferrochelatase
   Fe2+ + Protoporphyrin <=> Heme + 2 H+  (cytosol)

332. adenine phosphoribosyltransferase, EC 2.4.2.7
   PPi + AICAR <=> PRPP + C04051  (cytosol)

333. Gly-Cys aminopeptidase, EC 3.4.11.2
   H2O + Gly-Cys => Glycine + L-Cysteine  (cytosol)

334. Gly-Leu aminopeptidase, EC 3.4.11.2
   H2O + Gly-Leu => Glycine + L-Leucine  (cytosol)

335. Gly-Phe aminopeptidase, EC 3.4.11.2
   H2O + Gly-Phe => Glycine + L-Phenylalanine  (cytosol)

336. Gly-Try aminopeptidase, EC 3.4.11.2
   H2O + Gly-Tyr => Glycine + L-Tyrosine  (cytosol)

337. Spermidine synthase
   S-Adenosyl-L-methionine + Putrescine => CO2 + 5-Methylthioadenosine + Spermidine  (cytosol)

338. 3-Hydroxybutyryl-CoA-hydratase
   H2O + Crotonyl-CoA <=> 3-Hydroxybutyryl-CoA  (cytosol)

339. 3-Hydroxybutyryl-CoA-reductase
   NAD + 3-Hydroxybutyryl-CoA <=> NADH + H+ + Acetoacetyl-CoA  (cytosol)

340. ferredoxin-NADP reductase, EC 1.18.1.2
   NADP + H+ + ferrodoxin (reduced form 4:2) <=> NADPH + ferrodoxin (oxidized form 4:2)  (cytosol)

341. D-lactate dehydrogenase, EC 1.1.2.4
   D-Lactate + Menaquinone 7 => Pyruvate + mql7  (cytosol)

342. D-lactate dehydrogenase, EC 1.1.2.4
   D-Lactate + methylmenaquinone 7 => Pyruvate + methymenaquinol 7  (cytosol)

343. Peptidoglycan subunit synthesis
   2 Undecaprenyl-diphospho-N-acetylmuramoyl--N-acetylglucosamine-L-ala-D-glu-meso-2-6-diaminopimeloyl-D-ala-D-ala => 2 H+ + 2 Bactoprenyl diphosphate + two linked disacharide pentapeptide murein units (uncrosslinked, middle of chain)  (cytosol)

344. [enzyme]-S-sulfanylcysteine:tRNA-uridine sulfurtransferase(ATP-hydrolysing), EC 2.8.1.4
   ATP + tRNA uridine + C15812 <=> PPi + AMP + C15811 + tRNA containing s2U  (cytosol)

345. S-Adenosyl-L-methionine:protein-L-glutamate O-methyltransferase, EC 2.1.1.80
   S-Adenosyl-L-methionine + Protein glutamate => S-Adenosyl-homocysteine + Protein glutamate methyl ester  (cytosol)

346. Protein-L-glutamate-O4-methyl-ester acylhydrolase, EC 3.1.1.61
   H2O + Protein glutamate methyl ester <=> H+ + Methanol + Protein glutamate  (cytosol)

347. flavodoxin reductase (NADPH), EC 1.18.1.2
   NADPH + H+ + flavodoxin (oxidized) <=> NADP + flavodoxin (reduced)  (cytosol)

348. ribonucleoside-triphosphate reductase (ATP) (flavodoxin)
   ATP + flavodoxin (reduced) <=> H2O + dATP + flavodoxin (oxidized)  (cytosol)

349. ribonucleoside-triphosphate reductase (CTP) (flavodoxin)
   CTP + flavodoxin (reduced) <=> H2O + dCTP + flavodoxin (oxidized)  (cytosol)